2-Oxocarboxylic acid metabolism - Diospyros lotus (date-plum)
KEGG pathway dlt01210
Organism: Diospyros lotus (date-plum) (Eukaryotes > Plants > Eudicots > Ebony family)
The steps and any description are KEGG's general ones. This genome's genes are matched to them by orthology.
Only part of this genome's gene assignments is listed here.
Class: Pathway map

Ornithine biosynthesis, glutamate => ornithine (module M00028, complete in this genome)
(1) L-Glutamate => N-Acetyl-L-glutamate. Acetyl-CoA + L-Glutamate <=> CoA + N-Acetyl-L-glutamate (R00259, EC 2.3.1.1). Catalysed by amino-acid N-acetyltransferase: 127809672.
(2) N-Acetyl-L-glutamate => N-Acetyl-L-glutamate 5-phosphate. ATP + N-Acetyl-L-glutamate <=> ADP + N-Acetyl-L-glutamate 5-phosphate (R02649, EC 2.7.2.8). Catalysed by acetylglutamate kinase: 127800768.
(3) N-Acetyl-L-glutamate 5-phosphate => N-Acetyl-L-glutamate 5-semialdehyde. N-Acetyl-L-glutamate 5-semialdehyde + Orthophosphate + NADP+ <=> N-Acetyl-L-glutamate 5-phosphate + NADPH + H+ (R03443, EC 1.2.1.38). Catalysed by N-acetyl-gamma-glutamyl-phosphate reductase: 127789003.
(4) N-Acetyl-L-glutamate 5-semialdehyde => N-Acetylornithine. N-Acetylornithine + 2-Oxoglutarate <=> N-Acetyl-L-glutamate 5-semialdehyde + L-Glutamate (R02283, EC 2.6.1.11). Catalysed by acetylornithine aminotransferase: 127790639.
(5) N-Acetylornithine => L-Ornithine. N-Acetylornithine + H2O <=> Acetate + L-Ornithine (R00669, EC 3.5.1.14, 3.5.1.16). Catalysed by acetylornithine deacetylase: 127813143; aminoacylase: 127801733, 127810032.

Leucine biosynthesis, 2-oxoisovalerate => 2-oxoisocaproate (module M00432, complete in this genome)
(1) 3-Methyl-2-oxobutanoic acid + Acetyl-CoA => alpha-Isopropylmalate. alpha-Isopropylmalate + CoA <=> Acetyl-CoA + 3-Methyl-2-oxobutanoic acid + H2O (R01213, EC 2.3.3.13). Catalysed by 2-isopropylmalate synthase: 127811601.
(2) alpha-Isopropylmalate => (2R,3S)-3-Isopropylmalate. alpha-Isopropylmalate <=> 2-Isopropylmaleate + H2O (R03968, EC 4.2.1.33). Catalysed by 3-isopropylmalate/(R)-2-methylmalate dehydratase large subunit: 127797578. Then: (2R,3S)-3-Isopropylmalate <=> 2-Isopropylmaleate + H2O (R04001, EC 4.2.1.33). Catalysed by 3-isopropylmalate/(R)-2-methylmalate dehydratase large subunit: 127797578.
(3) (2R,3S)-3-Isopropylmalate => 4-Methyl-2-oxopentanoate. (2R,3S)-3-Isopropylmalate + NAD+ <=> (2S)-2-Isopropyl-3-oxosuccinate + NADH + H+ (R04426, EC 1.1.1.85). Catalysed by 3-isopropylmalate dehydrogenase: 127790469. Then: 4-Methyl-2-oxopentanoate + CO2 <=> (2S)-2-Isopropyl-3-oxosuccinate (R01652). Non-enzymatic.

Citrate cycle, first carbon oxidation, oxaloacetate => 2-oxoglutarate (module M00010, complete in this genome)
(1) Oxaloacetate + Acetyl-CoA => Citrate. Reaction R00351.
(2) Citrate => Isocitrate. Citrate <=> cis-Aconitate + H2O (R01325, EC 4.2.1.3). Catalysed by aconitate hydratase: 127812242. Then: Isocitrate <=> cis-Aconitate + H2O (R01900, EC 4.2.1.3). Catalysed by aconitate hydratase: 127812242. Alternatively: Citrate <=> Isocitrate (R01324, EC 4.2.1.3). Catalysed by aconitate hydratase: 127812242.
(3) Isocitrate => 2-Oxoglutarate. Reaction R01899 then R00268 or R00267 or R00709.

Further reactions
Pyruvate => (S)-2-Acetolactate. (S)-2-Acetolactate + CO2 <=> 2 Pyruvate (R00226, EC 2.2.1.6). Catalysed by acetolactate synthase I/II/III large subunit: 127790657; acetolactate synthase I/III small subunit: 127788609.
(R)-2,3-Dihydroxy-3-methylbutanoate => 3-Methyl-2-oxobutanoic acid. (R)-2,3-Dihydroxy-3-methylbutanoate <=> 3-Methyl-2-oxobutanoic acid + H2O (R04441, EC 4.2.1.9). Catalysed by dihydroxy-acid dehydratase: 127800046.
2-Oxobutanoate => (S)-2-Aceto-2-hydroxybutanoate. Pyruvate + 2-Oxobutanoate <=> (S)-2-Aceto-2-hydroxybutanoate + CO2 (R08648, EC 2.2.1.6). Catalysed by acetolactate synthase I/II/III large subunit: 127790657; acetolactate synthase I/III small subunit: 127788609.
(R)-2,3-Dihydroxy-3-methylpentanoate => (S)-3-Methyl-2-oxopentanoic acid. (R)-2,3-Dihydroxy-3-methylpentanoate <=> (S)-3-Methyl-2-oxopentanoic acid + H2O (R05070, EC 4.2.1.9). Catalysed by dihydroxy-acid dehydratase: 127800046.
(R)-2-Methylmalate => 2-Methylmaleate. (R)-2-Methylmalate <=> 2-Methylmaleate + H2O (R03896, EC 4.2.1.35). Catalysed by 3-isopropylmalate/(R)-2-methylmalate dehydratase large subunit: 127797578.
2-Methylmaleate => D-erythro-3-Methylmalate. 2-Methylmaleate + H2O <=> D-erythro-3-Methylmalate (R03898, EC 4.2.1.35). Catalysed by 3-isopropylmalate/(R)-2-methylmalate dehydratase large subunit: 127797578.
D-erythro-3-Methylmalate => 2-Oxobutanoate. 2-Oxobutanoate + CO2 + NADH + H+ <=> D-erythro-3-Methylmalate + NAD+ (R00994, EC 1.1.1.85). Catalysed by 3-isopropylmalate dehydrogenase: 127790469.
2-Oxoglutarate <=> L-Glutamate. L-Alanine + 2-Oxoglutarate <=> Pyruvate + L-Glutamate (R00258, EC 2.6.1.2). Catalysed by alanine transaminase: 127790856, 127811361; glutamate--glyoxylate aminotransferase: 127810210.
Links 2-Oxoglutarate + L-Phenylalanine and L-Glutamate + Phenylpyruvate. L-Phenylalanine + 2-Oxoglutarate <=> Phenylpyruvate + L-Glutamate (R00694, EC 2.6.1.1). Catalysed by aspartate aminotransferase, chloroplastic: 127788709; aspartate aminotransferase, cytoplasmic: 127812967.
Links 2-Oxoglutarate + L-Tyrosine and L-Glutamate + 3-(4-Hydroxyphenyl)pyruvate. L-Tyrosine + 2-Oxoglutarate <=> 3-(4-Hydroxyphenyl)pyruvate + L-Glutamate (R00734, EC 2.6.1.1). Catalysed by aspartate aminotransferase, chloroplastic: 127788709; aspartate aminotransferase, cytoplasmic: 127812967.
2-Oxoglutarate => Succinyl-CoA. 2-Oxoglutarate + CoA + NAD+ <=> Succinyl-CoA + CO2 + NADH + H+ (R08549, EC 1.2.1.105). Catalysed by 2-oxoglutarate dehydrogenase E1 component: 127809764; dihydrolipoyl dehydrogenase: 127802663.
2-Oxoadipate => Glutaryl-CoA. 2-Oxoadipate + CoA + NAD+ <=> Glutaryl-CoA + CO2 + NADH + H+ (R01933, EC 1.2.1.-). Catalysed by dihydrolipoyl dehydrogenase: 127802663.
Pyruvate => Acetyl-CoA. Pyruvate + CoA + NAD+ <=> Acetyl-CoA + CO2 + NADH + H+ (R00209, EC 1.2.1.104). Catalysed by pyruvate dehydrogenase E1 component subunit alpha: 127813076; pyruvate dehydrogenase E1 component subunit beta: 127790188, 127794599; dihydrolipoyl dehydrogenase: 127802663; pyruvate dehydrogenase E2 component (dihydrolipoyllysine-residue acetyltransferase): 127794875.
3-Methyl-2-oxobutanoic acid => 2-Methylpropanoyl-CoA. 3-Methyl-2-oxobutanoic acid + CoA + NAD+ <=> 2-Methylpropanoyl-CoA + CO2 + NADH + H+ (R01210, EC 1.2.1.25). Catalysed by 2-oxoisovalerate dehydrogenase E1 component subunit alpha: 127798708; 2-oxoisovalerate dehydrogenase E1 component subunit beta: 127805547; dihydrolipoyl dehydrogenase: 127802663; 2-oxoisovalerate dehydrogenase E2 component (dihydrolipoyl transacylase): 127800374.
2-Oxobutanoate <=> (S)-2-Aminobutanoate. L-Alanine + 2-Oxobutanoate <=> Pyruvate + (S)-2-Aminobutanoate (R10992, EC 2.6.1.44). Catalysed by alanine-glyoxylate transaminase / (R)-3-amino-2-methylpropionate-pyruvate transaminase: 127803072.
(S)-3-Methyl-2-oxopentanoic acid => (S)-2-Methylbutanoyl-CoA. (S)-3-Methyl-2-oxopentanoic acid + CoA + NAD+ <=> (S)-2-Methylbutanoyl-CoA + CO2 + NADH + H+ (R03171, EC 1.2.1.25). Catalysed by 2-oxoisovalerate dehydrogenase E1 component subunit alpha: 127798708; 2-oxoisovalerate dehydrogenase E1 component subunit beta: 127805547; dihydrolipoyl dehydrogenase: 127802663; 2-oxoisovalerate dehydrogenase E2 component (dihydrolipoyl transacylase): 127800374.
Oxaloacetate <=> L-Aspartate. L-Aspartate + 2-Oxoglutarate <=> Oxaloacetate + L-Glutamate (R00355, EC 2.6.1.1). Catalysed by aspartate aminotransferase, chloroplastic: 127788709; aspartate aminotransferase, cytoplasmic: 127812967.
alpha-Isopropylmalate => (2R,3S)-3-Isopropylmalate. (2R,3S)-3-Isopropylmalate <=> alpha-Isopropylmalate (R10170, EC 4.2.1.33). Catalysed by 3-isopropylmalate/(R)-2-methylmalate dehydratase large subunit: 127797578.
(2R,3S)-3-Isopropylmalate => 4-Methyl-2-oxopentanoate. (2R,3S)-3-Isopropylmalate + NAD+ <=> 4-Methyl-2-oxopentanoate + CO2 + NADH + H+ (R10052, EC 1.1.1.85). Catalysed by 3-isopropylmalate dehydrogenase: 127790469.
4-Methyl-2-oxopentanoate => 3-Methylbutanoyl-CoA. 4-Methyl-2-oxopentanoate + CoA + NAD+ <=> 3-Methylbutanoyl-CoA + CO2 + NADH + H+ (R01651, EC 1.2.1.25). Catalysed by 2-oxoisovalerate dehydrogenase E1 component subunit alpha: 127798708; 2-oxoisovalerate dehydrogenase E1 component subunit beta: 127805547; dihydrolipoyl dehydrogenase: 127802663; 2-oxoisovalerate dehydrogenase E2 component (dihydrolipoyl transacylase): 127800374.
L-Alanine <=> Pyruvate. L-Alanine + Glyoxylate <=> Pyruvate + Glycine (R00369, EC 2.6.1.44). Catalysed by alanine-glyoxylate transaminase / (R)-3-amino-2-methylpropionate-pyruvate transaminase: 127803072; alanine-glyoxylate transaminase / serine-glyoxylate transaminase / serine-pyruvate transaminase: 127803570; glutamate--glyoxylate aminotransferase: 127810210.
Indolylmethylthiohydroximate => Indolylmethyl-desulfoglucosinolate. Indolylmethylthiohydroximate + UDP-glucose <=> Indolylmethyl-desulfoglucosinolate + UDP (R08164, EC 2.4.1.195). Catalysed by N-hydroxythioamide S-beta-glucosyltransferase: 127796458, 127796569, 127796584.
2-(2'-Methylthio)ethylmalic acid <=> 3-(2'-Methylthio)ethylmalic acid (R08620, EC 4.2.1.170). Catalysed by 3-isopropylmalate/(R)-2-methylmalate dehydratase large subunit: 127797578.
4-Methylthiobutylthiohydroximate => 3-Methylthiopropyl-desulfoglucosinolate. 4-Methylthiobutylthiohydroximate + UDP-glucose <=> 3-Methylthiopropyl-desulfoglucosinolate + UDP (R08668, EC 2.4.1.195). Catalysed by N-hydroxythioamide S-beta-glucosyltransferase: 127796458, 127796569, 127796584.
2-(3'-Methylthio)propylmalic acid <=> 3-(3'-Methylthio)propylmalic acid (R08624, EC 4.2.1.170). Catalysed by 3-isopropylmalate/(R)-2-methylmalate dehydratase large subunit: 127797578.
2-(4'-Methylthio)butylmalic acid <=> 3-(4'-Methylthio)butylmalic acid (R08628, EC 4.2.1.170). Catalysed by 3-isopropylmalate/(R)-2-methylmalate dehydratase large subunit: 127797578.
2-(5'-Methylthio)pentylmalic acid <=> 3-(5'-Methylthio)pentylmalic acid (R08634, EC 4.2.1.170). Catalysed by 3-isopropylmalate/(R)-2-methylmalate dehydratase large subunit: 127797578.
2-(6'-Methylthio)hexylmalic acid <=> 3-(6'-Methylthio)hexylmalic acid (R08641, EC 4.2.1.170). Catalysed by 3-isopropylmalate/(R)-2-methylmalate dehydratase large subunit: 127797578.
2-(7'-Methylthio)heptylmalic acid <=> 3-(7'-Methylthio)heptylmalic acid (R08645, EC 4.2.1.170). Catalysed by 3-isopropylmalate/(R)-2-methylmalate dehydratase large subunit: 127797578.
Phenylacetothiohydroximate => Benzyl-desulfoglucosinolate. UDP-glucose + Phenylacetothiohydroximate <=> UDP + Desulfoglucotropeolin (R03213, EC 2.4.1.195). Catalysed by N-hydroxythioamide S-beta-glucosyltransferase: 127796458, 127796569, 127796584.

Modules complete in this genome
Valine/isoleucine biosynthesis, pyruvate => valine / 2-oxobutanoate => isoleucine (M00019)
Ornithine biosynthesis, glutamate => ornithine (M00028)
Citrate cycle, first carbon oxidation, oxaloacetate => 2-oxoglutarate (M00010)
Leucine biosynthesis, 2-oxoisovalerate => 2-oxoisocaproate (M00432)
Pyruvate oxidation, pyruvate => acetyl-CoA (M00307)
